TCA cycle in an organism or community that the file does not name
Subsystem of CP008896 (sDiegoMart/coralme), a genome-scale metabolic model of an organism or community that the file does not name. It holds 3 reactions and 4 genes.
The model file names no subsystems; reactions are grouped by the subsystem or pathway that their identifiers have in BiGG, VMH, KEGG or MetaCyc, so a group may be only a fragment of its pathway.

1. Pyruvate carboxylase (PC), EC 6.4.1.1
   ATP + Pyruvate + Bicarbonate -> ADP + Phosphate + H+ + Oxaloacetate  (cytosol)
   Genes: G_PA14_71740 and G_PA14_71720
   Rhea 20844, 20845; KEGG R00344; MetaNetX MNXR102391

2. Pyruvate dehydrogenase (dihydrolipoamide dehydrogenase) reversible (PDHcr), EC 1.8.1.-, 1.8.1.4
   Nicotinamide adenine dinucleotide + Dihydrolipoamide -> H+ + Nicotinamide adenine dinucleotide - reduced + Lipoamide  (cytosol)
   Genes: G_PA14_43970
   Rhea 33059, 33060; KEGG R01698; MetaNetX MNXR100066

3. Oxoglutarate dehydrogenase (lipoamide) (AKGDa), EC 1.2.4.2
   H+ + 2-Oxoglutarate + Lipoamide <-> CO2 + S Succinyldihydrolipoamide  (cytosol)
   Genes: G_PA14_44010
   MetaNetX MNXR95657